Pentose and glucuronate interconversions in Helicobacter pylori Hp P 62
Subsystem of AGORA2 Helicobacter pylori Hp P 62, a genome-scale metabolic model of Helicobacter pylori Hp P 62, version 2.01. It holds 5 reactions and 6 genes.
Reactions are grouped by the subsystem they have in other AGORA2 strains.

- L-arabinose <=> L-Ribulose in the cytoplasm. L-arabinose isomerase (EC 5.3.1.4), encoded by AYS71_RS00245.
- 2-Dehydro-3-deoxy-D-gluconate + ATP => 2-Dehydro-3-deoxy-D-gluconate 6-phosphate + ADP + H+ in the cytoplasm. 2-dehydro-3-deoxygluconokinase (EC 2.7.1.178, 2.7.1.45), encoded by AYS71_RS04575.
- D-ribose <=> D-ribulose in the cytoplasm. D ribose aldose ketose isomerase, encoded by AYS71_RS06360.
- L-Ribulose 5-phosphate <=> L-Xylulose 5-phosphate in the cytoplasm. L-ribulose-5-phosphate 3-epimerase, encoded by 992089.3.1380_38.peg.
- aldehydo-D-xylose <=> D-xylulose in the cytoplasm. xylose isomerase (EC 5.3.1.5), encoded by AYS71_RS05740 or WP_000957568.1.